Peptidoglycan biosynthesis in Mycobacterium tuberculosis variant bovis AF2122/97
Subsystem of No description (dengxiao01/model_contorl), a genome-scale metabolic model of Mycobacterium tuberculosis variant bovis AF2122/97. It holds 3 reactions and 3 genes.
The model file names no subsystems; reactions are grouped by the subsystem or pathway that their identifiers have in BiGG, VMH, KEGG or MetaCyc, so a group may be only a fragment of its pathway.

- di-trans,octa-cis-undecaprenyl diphosphate + H2O <-> H(+) + di-trans,octa-cis-undecaprenyl phosphate + phosphate in the generic compartment 1. mnxr109723 (EC 3.6.1.27), encoded by uppP;bacA;upk;BQ2027_MB2160C.
- UMP + di-trans-octa-cis-undecaprenyl diphospho-N-acetyl-alpha-D-muramoyl-L-alanyl-D-glutamyl-meso-2,6-diaminopimeloyl-D-alanyl-D-alanine <-> UDP-N-acetyl-alpha-D-muramoyl-L-alanyl-gamma-D-glutamyl-meso-2,6-diaminopimeloyl-D-alanyl-D-alanine + di-trans,octa-cis-undecaprenyl phosphate in the generic compartment 1. mnxr109725 (EC 2.7.8.13), encoded by mraY;murX;BQ2027_MB2180C.
- UDP + H(+) + di-trans-octa-cis-undecaprenyl diphospho-[N-acetyl-alpha-D-glucosaminyl-(1->4)]-N-acetyl-alpha-D-muramoyl-L-alanyl-D-glutamyl-meso-2,6-diaminopimeloyl-D-alanyl-D-alanine <-> UDP-N-acetyl-alpha-D-glucosamine + di-trans-octa-cis-undecaprenyl diphospho-N-acetyl-alpha-D-muramoyl-L-alanyl-D-glutamyl-meso-2,6-diaminopimeloyl-D-alanyl-D-alanine in the generic compartment 1. mnxr151860 (EC 2.4.1.227), encoded by murG;BQ2027_MB2177C.

Genes: uppP;bacA;upk;BQ2027_MB2160C, mraY;murX;BQ2027_MB2180C, murG;BQ2027_MB2177C